Biotin Metabolism (SMP0380170)

Organism: Escherichia coli O26:H11 str. 11368
Category: Metabolite Pathway / Metabolic

Description
Biotin (vitamin H or vitamin B7) is the essential cofactor of biotin-dependent carboxylases, such as pyruvate carboxylase and acetyl-CoA carboxylase. In E. coli and many organisms, pimelate thioester is derived from malonyl-ACP. The pathway starts with a malonyl-[acp] interacting with S-adenosylmethionine through a biotin synthesis protein BioC resulting in an S-adenosylhomocysteine and a malonyl-[acp] methyl ester. The latter compound is then involved in the synthesis of a 3-ketoglutaryl-[acp] methyl ester through a 3-oxoacyl-[acyl-carrier-protein] synthase. The compound 3-ketoglutaryl-[acp] methyl ester is reduced by a NADPH-mediated 3-oxoacyl-[acyl-carrier-protein] reductase resulting in a 3R-hydroxyglutaryl-[acp] methyl ester. It is then dehydrated through a (3R)-hydroxymyristoyl-[acp] dehydratase producing an enoylglutaryl-[acp] methyl ester. enoylglutaryl-[acp] methyl ester is then reduced through an NADPH mediated enoyl-acp-reductase [NADH] resulting in a glutaryl-[acp] methyl ester. Continuing, glutaryl-[acp] methyl ester interacts with a malonyl-[acp] through a 3-oxoacyl-[acp] synthase 2 resulting in a 3-ketopimeloyl [acp] methyl ester then is further reduced through an NADPH 3-oxoacyl [acp] reductase producing a 3-hydroxypimeloyl-[acp] methyl ester and then dehydrated by (3R)-hydroxymyristoyl-[acp] dehydratase to produce an enoylpimeloyl-[acp] methyl ester. The product is then reduced by an NADPH-dependent enoyl-[acp]reductase resulting in a pimeloyl-[acp] methyl ester. Reacting with water through a carboxylesterase, pimeloyl-[acp] methyl ester is converted into a pimeloyl-[acp] and a methanol. The pimeloyl-acp reacts with L-alanine through an 8-amino-7-oxononanoate synthase resulting in 8-amino-7-oxononanoate which in turn reacts with S-adenosylmethionine through a 7,8-diaminonanoate transaminase resulting in an S-adenosyl-4-methylthio-2-oxobutanoate and 7,8-diaminononanoate. The latter compound is then dephosphorylated through a dethiobiotin synthetase resulting in a dethiobiotin. This compound interacts with a sulfurated[sulfur carrier), a hydrogen ion, and an S-adenosylmethionine through a biotin synthase to produce biotin and releasing L-methionine and a 5-deoxyadenosine. Finally, biotin is then metabolized by a bifunctional protein resulting in pyrophosphate and biotinyl-5-AMP which in turn reacts with the same protein (bifunctional protein birA resulting in a biotin carboxyl carrying protein. This product then enters fatty acid biosynthesis.

References
PMID 3899863, PMID 3536662, PMID 8265357, PMID 3058702, PMID 9278503, PMID 16738553, PMID 3076376, PMID 9205837, PMID 14996818, PMID 1556094, PMID 8905232, PMID 3277952, PMID 7592873, PMID 1364817